Anaplerotic Reactions in an organism or community that the file does not name
Subsystem of SRR9275362.asm1 (Gibbons-Lab/2021_microbiome_course_data), a genome-scale metabolic model of an organism or community that the file does not name. It holds 4 reactions and 4 genes.
The model file names no subsystems; reactions are grouped by the subsystem or pathway that their identifiers have in BiGG, VMH, KEGG or MetaCyc, so a group may be only a fragment of its pathway.

- L-Malate + NADP+ → CO2 + NADPH + Pyruvate in the cytosol. Malic enzyme (NADP) (EC 1.1.1.40), encoded by k141_21_257.
- H2O + Diphosphate → H+ + 2 Phosphate in the cytosol. Inorganic diphosphatase (EC 3.6.1.1), encoded by k141_21_298 or k141_9_11.
- H2O + Inorganic triphosphate → H+ + Phosphate + Diphosphate in the cytosol. Inorganic triphosphatase (EC 3.6.1.25), encoded by k141_21_298.
- CO2 + H2O + Phosphoenolpyruvate → H+ + Oxaloacetate + Phosphate in the cytosol. Phosphoenolpyruvate carboxylase (EC 4.1.1.31), encoded by k141_17_244.

Genes: k141_21_257, k141_21_298, k141_9_11, k141_17_244